Salinibacter ruber DSM 13855 SEED model (ModelSEED/ProjectNotebooks): Ubiquinone Biosynthesis
Organism: Salinibacter ruber DSM 13855
3 reactions and 6 genes.

1. rxn03394, EC 1.14.13.-
   NADPH + O2 + H+ + 2-Octaprenylphenol => H2O + NADP + 2-Octaprenyl-6-hydroxyphenol  (cytosol)
   Genes: (peg.2541) or (peg.866)

2. 2-octaprenyl-6-hydroxyphenol methylase, EC 2.1.1.64
   S-Adenosyl-L-methionine + 2-Octaprenyl-6-hydroxyphenol <=> S-Adenosyl-homocysteine + H+ + 2-Octaprenyl-6-methoxyphenol  (cytosol)
   Genes: (peg.508) or (peg.931)

3. rxn03397, EC 2.1.1.-
   S-Adenosyl-L-methionine + 2-Octaprenyl-6-methoxy-1,4-benzoquinone => S-Adenosyl-homocysteine + H+ + 2-Octaprenyl-3-methyl-6-methoxy-1,4-benzoquinone  (cytosol)
   Genes: (peg.2326) or (peg.762)

Genes: peg.2541, peg.866, peg.2326, peg.762, peg.508, peg.931